C_symbiosum (DriesClose/Validation-PaRMMoSaHN): 2-methyladeninyl adenosylcobamide biosynthesis from adenosylcobinamide-GDP
Organism: an organism or community that the file does not name
6 reactions and 2 genes.

reaction | equation | compartment | EC | gene rule | PMID
Nicotinate-nucleotide:dimethylbenzimidazole phospho-D-ribosyltransferase | Nicotinate ribonucleotide + Dimethylbenzimidazole <=> H+ + Niacin + alpha-Ribazole 5'-phosphate | cytosol | 2.4.2.21 | NOEMGP_03145 | -
alpha-ribazole 5-phosphate phosphatase | H2O + alpha-Ribazole 5'-phosphate => Phosphate + alpha-Ribazole | cytosol | 3.1.3.73 | - | -
Adenosylcobalamin 5'-phosphate synthase | alpha-Ribazole + Adenosylcobinamide-GDP <=> H+ + GMP + Calomide | cytosol | 2.7.8.26 | NOEMGP_03135 | -
Nicotinate-nucleotide 5-hydroxybenzimidazole phosphoribosyltransferase | Nicotinate ribonucleotide + 5-hydroxybenzimidazole => H+ + Niacin + N1-(5-Phospho-alpha-D-ribosyl)-5-hydroxybenzimidazole | cytosol | 2.4.2.21 | NOEMGP_03145 | -
adenosylcobinamide-GDP ribazoletransferase | Adenosylcobinamide-GDP + N1-(5-Phospho-alpha-D-ribosyl)-5-hydroxybenzimidazole => H+ + GMP + Coalpha-[alpha-(5-hydroxybenzimidazolyl)]-Cobeta-adenosylcobamide 5'-phosphate | cytosol | 2.7.8.26 | NOEMGP_03135 | -
adenosylcobalamin/?-ribazole phosphatase | H2O + Coalpha-[alpha-(5-hydroxybenzimidazolyl)]-Cobeta-adenosylcobamide 5'-phosphate => Phosphate + Coalpha-[alpha-(5-hydroxybenzimidazolyl)]-Cobeta-adenosylcobamide | cytosol | 3.1.3.73 | - | -